# Cardiolipin Biosynthesis CL(20:2(11Z,14Z)/16:0/16:1(9Z)/22:5(4Z,7Z,10Z,13Z,16Z)) (SMP0661182)

Organism: Rattus norvegicus
Category: Metabolite Pathway / Metabolic
Propagated by homology from SMP0220649

## Summary
Cardiolipin (CL) is an important component of the inner mitochondrial membrane where it constitutes about 20% of the total lipid composition. It is essential for the optimal function of numerous enzymes that are involved in mitochondrial energy metabolism (Wikipedia). Cardiolipin biosynthesis occurs mainly in the mitochondria, but there also exists an alternative synthesis route for CDP-diacylglycerol that takes place in the endoplasmic reticulum. This second route may supplement this pathway. All membrane-localized enzymes are coloured dark green in the image. First, dihydroxyacetone phosphate (or glycerone phosphate) from glycolysis is used by the cytosolic enzyme glycerol-3-phosphate dehydrogenase [NAD(+)] to synthesize sn-glycerol 3-phosphate. Second, the mitochondrial outer membrane enzyme glycerol-3-phosphate acyltransferase esterifies an acyl-group to the sn-1 position of sn-glycerol 3-phosphate to form 1-acyl-sn-glycerol 3-phosphate (lysophosphatidic acid or LPA). Third, the enzyme 1-acyl-sn-glycerol-3-phosphate acyltransferase converts LPA into phosphatidic acid (PA or 1,2-diacyl-sn-glycerol 3-phosphate) by esterifying an acyl-group to the sn-2 position of the glycerol backbone. PA is then transferred to the inner mitochondrial membrane to continue cardiolipin synthesis. Fourth, magnesium-dependent phosphatidate cytidylyltransferase catalyzes the conversion of PA into CDP-diacylglycerol. Fifth, CDP-diacylglycerol--glycerol-3-phosphate 3-phosphatidyltransferase synthesizes phosphatidylglycerophosphate (PGP). Sixth, phosphatidylglycerophosphatase and protein-tyrosine phosphatase dephosphorylates PGP to form phosphatidylglycerol (PG). Last, cardiolipin synthase catalyzes the synthesis of cardiolipin by transferring a phosphatidyl group from a second CDP-diacylglycerol to PG. It requires a divalent metal cation cofactor.

## References
PMID 15057822, PMID 22673903, PMID 15489334, PMID 15632090